One subsystem of EMBL GEMs Pirellula staleyi DSM 6068, a genome-scale metabolic model of Pirellula staleyi DSM 6068: 5 reactions and 1 gene.
The model file names no subsystems; reactions are grouped by the subsystem or pathway that their identifiers have in BiGG, VMH, KEGG or MetaCyc, so a group may be only a fragment of its pathway.

1. Acetyl CoA C acyltransferase  decanoyl CoA, EC 2.3.1.16
   Acetyl-CoA + Decanoyl CoA <-> 3-Oxododecanoyl-CoA + Coenzyme A  (cytosol)

2. Acetyl CoA C acyltransferase  dodecanoyl CoA
   Acetyl-CoA + Dodecanoyl CoA n C120CoA <-> 3-Oxotetradecanoyl-CoA + Coenzyme A  (cytosol)

3. Acyl CoA dehydrogenase  2 methylbutnoyl CoA, EC 1.3.99.2
   O2 + 2 2-Methylbutanoyl-CoA -> 2 H2O + 2 Trans-2-Methylbut-2-enoyl-CoA  (cytosol)
   Genes: WP_012912571.1

4. Acyl CoA dehydrogenase  decanoyl CoA, EC 1.1.1, 1.3.99.3
   Nicotinamide adenine dinucleotide + Decanoyl CoA <-> Trans-Dec-2-enoyl-CoA + H+ + Nicotinamide adenine dinucleotide - reduced  (cytosol)
   Genes: WP_012912571.1

5. Acyl CoA dehydrogenase  dodecanoyl CoA
   Nicotinamide adenine dinucleotide + Dodecanoyl CoA n C120CoA <-> H+ + Nicotinamide adenine dinucleotide - reduced + Trans Dodec 2 enoyl CoA  (cytosol)
   Genes: WP_012912571.1

Subsystem: Lipids